Plant polysaccharide degradation in Pediococcus acidilactici 7_4
Subsystem of AGORA 1.03 Pediococcus acidilactici 7_4, a genome-scale metabolic model of Pediococcus acidilactici 7_4. It holds 4 reactions and 1 gene.

- H2O + mannotriose (beta-1,4) <=> D-Galactose + Melibiose in the cytosol. Alpha-galactosidase (EC 3.2.1.22), encoded by 563194.3.peg.1120.
- H2O + Stachyose <=> D-Galactose + Raffinose in the cytosol. a-galactosidase (stachyose), encoded by 563194.3.peg.1120.
- H2O + Raffinose => D-Galactose + Sucrose in the cytosol. Raffinose galactohydrolase (EC 3.2.1, 3.2.1.22), encoded by 563194.3.peg.1120.
- H2O + Melibiose => D-Galactose + D-glucose in the cytosol. a-galactosidase (melibiose) (EC 3.2.1.22), encoded by 563194.3.peg.1120.